Geobacillus thermoglucosidasius genome-scale model (biosustain/p-thermo): Fatty Acid Biosynthesis
Organism: an organism or community that the file does not name
33 reactions and 1 gene.

- (3R)-3-Hydroxybutanoyl-[acyl-carrier <-> But-2-enoyl-[acyl-carrier + H2O in the cytosol. R04428 (EC 2.3.1.85, 2.3.1.86, 2.3.1.-, 4.2.1.59), encoded by RTMO12345.
- Butyryl-[acp] + NAD+ <-> But-2-enoyl-[acyl-carrier + NADH + H+ in the cytosol. R04429 (EC 1.3.1.9, 2.3.1.-), encoded by RTMO12345.
- (R)-3-Hydroxyhexanoyl-[acp] + NADP+ <-> 3-Oxohexanoyl-[acp] + NADPH + H+ in the cytosol. R04953 (EC 1.1.1.100, 2.3.1.85, 2.3.1.86, 2.3.1.-), encoded by RTMO12345.
- (R)-3-Hydroxyhexanoyl-[acp] <-> trans-Hex-2-enoyl-[acp] + H2O in the cytosol. R04954 (EC 2.3.1.85, 2.3.1.86, 2.3.1.-, 4.2.1.59, 4.2.1.58), encoded by RTMO12345.
- (R)-3-Hydroxyhexanoyl-[acp] + NAD+ <-> trans-Hex-2-enoyl-[acp] + NADH + H+ in the cytosol. R04955 (EC 1.3.1.9, 2.3.1.-), encoded by RTMO12345.
- (3R)-3-Hydroxyoctanoyl-[acyl-carrier + NADP+ <-> 3-Oxooctanoyl-[acp] + NADPH + H+ in the cytosol. R04536 (EC 1.1.1.100, 2.3.1.85, 2.3.1.86, 2.3.1.-), encoded by RTMO12345.
- (3R)-3-Hydroxyoctanoyl-[acyl-carrier <-> trans-Oct-2-enoyl-[acp] + H2O in the cytosol. R04537 (EC 2.3.1.85, 2.3.1.86, 2.3.1.-, 4.2.1.59, 4.2.1.58, 4.2.1.61), encoded by RTMO12345.
- Octanoyl-[acp] + NAD+ + H+ <-> trans-Oct-2-enoyl-[acp] + NADH in the cytosol. R04958 (EC 1.3.1.9, 2.3.1.-), encoded by RTMO12345.
- (3R)-3-Hydroxydecanoyl-[acyl-carrier + NADP+ <-> 3-Oxodecanoyl-[acp] + NADPH + H+ in the cytosol. R04534 (EC 1.1.1.100, 2.3.1.85, 2.3.1.86, 2.3.1.-), encoded by RTMO12345.
- (3R)-3-Hydroxydecanoyl-[acyl-carrier <-> trans-Dec-2-enoyl-[acp] + H2O in the cytosol. R04535 (EC 2.3.1.85, 2.3.1.86, 2.3.1.-, 4.2.1.59, 4.2.1.58, 4.2.1.60, 4.2.1.61), encoded by RTMO12345.
- Decanoyl-[acp] + NAD+ <-> trans-Dec-2-enoyl-[acp] + NADH + H+ in the cytosol. R04961 (EC 1.3.1.9, 2.3.1.-), encoded by RTMO12345.
- (R)-3-Hydroxydodecanoyl-[acp] + NADP+ <-> 3-Oxododecanoyl-[acp] + NADPH + H+ in the cytosol. R04964 (EC 1.1.1.100, 2.3.1.85, 2.3.1.86, 2.3.1.-), encoded by RTMO12345.
- Decanoyl-[acp] + Malonyl-[acyl-carrier + H+ <-> 3-Oxododecanoyl-[acp] + Acyl-carrier + CO2 in the cytosol. R04963 (EC 2.3.1.-, 2.3.1.41, 2.3.1.85, 2.3.1.86, 2.3.1.179), encoded by RTMO12345.
- Acyl-carrier + Malonyl-CoA <-> CoA + Malonyl-[acyl-carrier in the cytosol. R01626 (EC 2.3.1.39, 2.3.1.85, 2.3.1.86, 2.3.1.-, 2.3.1.0), encoded by RTMO12345.
- Malonyl-[acyl-carrier + Acetyl-[acyl-carrier -> Acetoacetyl-[acp] + Acyl-carrier + CO2 in the cytosol. R04355 (EC 2.3.1.-, 2.3.1.41, 2.3.1.85, 2.3.1.86, 2.3.1.179, 2.3.1.180), encoded by RTMO12345.
- Malonyl-[acyl-carrier + Acetyl-[acyl-carrier -> Acetoacetyl-[acp] + Acyl-carrier + CO2 in the cytosol. R10707, encoded by RTMO12345.
- Butyryl-[acp] + Malonyl-[acyl-carrier -> 3-Oxohexanoyl-[acp] + Acyl-carrier + CO2 in the cytosol. R04952 (EC 2.3.1.-, 2.3.1.41, 2.3.1.85, 2.3.1.86, 2.3.1.179), encoded by RTMO12345.
- (R)-3-Hydroxyhexanoyl-[acp] + Malonyl-[acyl-carrier -> 3-Oxooctanoyl-[acp] + Acyl-carrier + CO2 in the cytosol. R04957 (EC 2.3.1.-, 2.3.1.41, 2.3.1.85, 2.3.1.86, 2.3.1.179), encoded by RTMO12345.
- Octanoyl-[acp] + Malonyl-[acyl-carrier + H+ -> 3-Oxodecanoyl-[acp] + Acyl-carrier + CO2 in the cytosol. R04960 (EC 2.3.1.-, 2.3.1.41, 2.3.1.85, 2.3.1.86, 2.3.1.179), encoded by RTMO12345.
- 5-Hydroxy-2,4-dioxopentanoate + Malonyl-[acyl-carrier -> trans-Dodec-2-enoyl-[acp] + Acyl-carrier + CO2 in the cytosol. R04726 (EC 2.3.1.-, 2.3.1.41, 2.3.1.85, 2.3.1.86, 2.3.1.179), encoded by RTMO12345.
- (R)-3-Hydroxydodecanoyl-[acp] <-> trans-Dodec-2-enoyl-[acp] + H2O in the cytosol. R04965 (EC 2.3.1.85, 2.3.1.86, 2.3.1.-, 4.2.1.59, 4.2.1.58, 4.2.1.60, 4.2.1.61), encoded by RTMO12345.
- Dodecanoyl-[acyl-carrier + NAD+ <-> trans-Dodec-2-enoyl-[acp] + NADH + H+ in the cytosol. R04724 (EC 1.3.1.9, 2.3.1.-), encoded by RTMO12345.
- 3-Oxotetradecanoyl-[acp] + Malonyl-[acyl-carrier -> 3-Oxohexadecanoyl-[acp] + Acyl-carrier + CO2 in the cytosol. R04968 (EC 2.3.1.-, 2.3.1.41, 2.3.1.85, 2.3.1.86, 2.3.1.179), encoded by RTMO12345.
- (3R)-3-Hydroxypalmitoyl-[acyl-carrier + NADP+ <-> 3-Oxohexadecanoyl-[acp] + NADPH + H+ in the cytosol. R04543 (EC 1.1.1.100, 2.3.1.85, 2.3.1.86, 2.3.1.-), encoded by RTMO12345.
- Hexadecanoyl-[acp] + Malonyl-[acyl-carrier -> 3-Oxostearoyl-[acp] + Acyl-carrier + CO2 in the cytosol. R07762 (EC 2.3.1.41, 2.3.1.179, 2.3.1.199, 2.3.1.-), encoded by RTMO12345.
- 3-Oxostearoyl-[acp] + NADPH + H+ <-> 3-Hydroxyoctadecanoyl-[acp] + NADP+ in the cytosol. R07763 (EC 1.1.1.100, 2.3.1.-), encoded by RTMO12345.
- 3-Hydroxyoctadecanoyl-[acp] <-> (2E)-Octadecenoyl-[acp] + H2O in the cytosol. R07764 (EC 2.3.1.-, 4.2.1.-, 4.2.1.61), encoded by RTMO12345.
- (2E)-Octadecenoyl-[acp] + NADH + H+ <-> Octadecanoyl-[acyl-carrier protein] + NAD+ in the cytosol. R07765 (EC 1.3.1.9, 1.3.1.-, 2.3.1.-), encoded by RTMO12345.
- (3R)-3-Hydroxytetradecanoyl-[acyl-carrier + NADP+ <-> 3-Oxotetradecanoyl-[acp] + NADPH + H+ in the cytosol. R04566 (EC 1.1.1.100, 2.3.1.85, 2.3.1.86, 2.3.1.-), encoded by RTMO12345.
- 3-Oxotetradecanoyl-[acp] + NAD+ <-> trans-Tetradec-2-enoyl-[acp] + NADH + H+ in the cytosol. R04966 (EC 1.3.1.9, 2.3.1.-), encoded by RTMO12345.
- (3R)-3-Hydroxytetradecanoyl-[acyl-carrier <-> trans-Tetradec-2-enoyl-[acp] + H2O in the cytosol. R04568 (EC 2.3.1.85, 2.3.1.86, 2.3.1.-, 4.2.1.59, 4.2.1.61), encoded by RTMO12345.
- (3R)-3-Hydroxypalmitoyl-[acyl-carrier <-> trans-Hexadec-2-enoyl-[acp] + H2O in the cytosol. R04544 (EC 2.3.1.85, 2.3.1.86, 2.3.1.-, 4.2.1.59, 4.2.1.61), encoded by RTMO12345.
- Hexadecanoyl-[acp] + NAD+ <-> trans-Hexadec-2-enoyl-[acp] + NADH + H+ in the cytosol. R04969 (EC 1.3.1.9, 2.3.1.-), encoded by RTMO12345.